One subsystem of AGORA 1.03 Bacillus endophyticus 2102, a genome-scale metabolic model of Bacillus endophyticus 2102: 45 reactions and 58 genes.

- (R)-2,3-Dihydroxy-3-methylbutanoate -> 3-methyl-2-oxobutanoate + H2O in the cytosol. dihydroxy-acid dehydratase (2,3-dihydroxy-3-methylbutanoate) (EC 4.2.1.9), encoded by 1196029.3.peg.2070 or 1196029.3.peg.2695 or 1196029.3.peg.3915.
- 3-methyl-2-oxobutanoate + H+ + Thiamine diphosphate -> 2-Methyl-1-hydroxypropyl-TPP + CO2 in the cytosol. Branched-chain alpha-keto acid dehydrogenase, E1 component, beta subunit (EC 1.2.4.4), encoded by (g.25385.CDS.3888 or g.25385.CDS.3732 or g.25385.CDS.1288) and (g.25385.CDS.3614 or g.25385.CDS.1459 or g.25385.CDS.3746).
- 2-Methyl-1-hydroxypropyl-TPP + lipoamide <-> S-(2-Methylpropanoyl)-dihydrolipoamide + Thiamine diphosphate in the cytosol. LPAMMPT, encoded by (g.25385.CDS.3746 or g.25385.CDS.1459 or g.25385.CDS.3614) and (g.25385.CDS.3888 or g.25385.CDS.3732 or g.25385.CDS.1288).
- dihydrolipoamide + isobutyryl-CoA(4-) <-> S-(2-Methylpropanoyl)-dihydrolipoamide + CoA in the cytosol. 2-methylpropanoyl-coa[c]:enzyme N6-(dihydrolipoyl)lysine, encoded by g.25385.CDS.3618 or g.25385.CDS.1734 or g.25385.CDS.3297.
- 3-methyl-2-oxopentanoate + H+ + Thiamine diphosphate -> 2-Methyl-1-hydroxybutyl-TPP + CO2 in the cytosol. 3 methyl 2 oxopentanoate decarboxylase, encoded by (g.25385.CDS.3746 or g.25385.CDS.3614 or g.25385.CDS.1459) and (g.25385.CDS.3888 or g.25385.CDS.3732 or g.25385.CDS.1288).
- 2-Methyl-1-hydroxybutyl-TPP + lipoamide <-> S-(2-Methylbutanoyl)-dihydrolipoamide + Thiamine diphosphate in the cytosol. LPAMMBT2, encoded by (g.25385.CDS.3888 or g.25385.CDS.1288 or g.25385.CDS.3732) and (g.25385.CDS.3614 or g.25385.CDS.1459 or g.25385.CDS.3746).
- 2-methylbutanoyl-CoA(4-) + dihydrolipoamide <-> S-(2-Methylbutanoyl)-dihydrolipoamide + CoA in the cytosol. (S)-2-methylbutanoyl-CoA:enzyme N6-(dihydrolipoyl)lysine S-(2-methylbutanoyl)transferase, encoded by g.25385.CDS.1734 or g.25385.CDS.3618 or g.25385.CDS.3297.
- dihydrolipoamide + Isovaleryl-CoA <-> S-(2-Methylbutanoyl)-dihydrolipoamide + CoA in the cytosol. 3-methylbutanoyl-CoA:enzyme N6-(dihydrolipoyl)lysine, encoded by g.25385.CDS.3297 or g.25385.CDS.1734 or g.25385.CDS.3618.
- 4-methyl-2-oxopentanoate + H+ + Thiamine diphosphate -> 3-Methyl-1-hydroxybutyl-TPP + CO2 in the cytosol. 4-methyl-2-oxopentanoate decarboxylase, encoded by (g.25385.CDS.3888 or g.25385.CDS.3732 or g.25385.CDS.1288) and (g.25385.CDS.1459 or g.25385.CDS.3614 or g.25385.CDS.3746).
- 3-Methyl-1-hydroxybutyl-TPP + lipoamide <-> S-(3-Methylbutanoyl)-dihydrolipoamide + Thiamine diphosphate in the cytosol. LPAMMBT, encoded by (g.25385.CDS.1288 or g.25385.CDS.3732 or g.25385.CDS.3888) and (g.25385.CDS.1459 or g.25385.CDS.3614 or g.25385.CDS.3746).
- 2-Oxobutanoate + Hydroxy ethyl Thiamin diphosphate <-> (S)-2-Aceto-2-hydroxybutanoate + Thiamine diphosphate in the cytosol. (S)-2-Aceto-2-hydroxybutanoate pyruvate-lyase (carboxylating), encoded by 1196029.3.peg.806 or 1196029.3.peg.807.
- (S)-2-Aceto-2-hydroxybutanoate <-> (R)-3-Hydroxy-3-methyl-2-oxopentanoate in the cytosol. (S)-2-Aceto-2-hydroxybutanoate isomerase, encoded by g.25385.CDS.113 or g.25385.CDS.113.
- (R)-2,3-Dihydroxy-3-methylpentanoate + NADP+ <-> (R)-3-Hydroxy-3-methyl-2-oxopentanoate + H+ + NADPH in the cytosol. (R)-2,3-Dihydroxy-3-methylpentanoate:NADP+ oxidoreductase, encoded by g.25385.CDS.113 or g.25385.CDS.113.
- (S)-2-Aceto-2-hydroxybutanoate + H+ + NADPH <-> (R)-2,3-Dihydroxy-3-methylpentanoate + NADP+ in the cytosol. ketol-acid reductoisomerase (2-Acetolactate) (EC 1.1.1.86), encoded by 1196029.3.peg.808.
- (R)-2,3-Dihydroxy-3-methylpentanoate -> 3-methyl-2-oxopentanoate + H2O in the cytosol. Dihydroxy-acid dehydratase (2,3-dihydroxy-3-methylpentanoate) (EC 4.2.1.9), encoded by 1196029.3.peg.2070 or 1196029.3.peg.2695 or 1196029.3.peg.3915.
- 2-Oxoglutarate + L-isoleucine <-> 3-methyl-2-oxopentanoate + L-glutamate(1-) in the cytosol. Isoleucine Transaminase (EC 2.6.1.42), encoded by 1196029.3.peg.3254.
- H2O + L-isoleucine + NAD+ <-> 3-methyl-2-oxopentanoate + H+ + NADH + Ammonium in the cytosol. ile-L[c]:nad[c]+ oxidoreductase(deaminating), encoded by 1196029.3.peg.1077.
- 3-methyl-2-oxopentanoate + CoA + NAD+ -> 2-methylbutanoyl-CoA(4-) + CO2 + NADH in the cytosol. 2-oxoisovalerate dehydrogenase (acylating; 3-methyl-2-oxopentanoate) (EC 1.2.1, 1.2.1.25), no gene assigned.
- 2 2-methylbutanoyl-CoA(4-) + O2 -> 2 2-methylcrotonoyl-CoA(4-) + 2 H2O in the cytosol. (S)-2-methylbutanoyl-CoA:oxygen 2,3-oxidoreductase (EC 1.3.99.2), encoded by g.25385.CDS.4537 or g.25385.CDS.4378 or g.25385.CDS.1834 or g.25385.CDS.3266 or g.25385.CDS.4902.
- 2-Oxoglutarate + L-leucine <-> 4-methyl-2-oxopentanoate + L-glutamate(1-) in the cytosol. Leucine Transaminase (EC 2.6.1.42, 2.6.1.6, 2.6.1.67), encoded by 1196029.3.peg.3254.
- H2O + L-leucine + NAD+ <-> 4-methyl-2-oxopentanoate + H+ + NADH + Ammonium in the cytosol. L-leucine:NAD+ oxidoreductase(deaminating) (EC 1.4.1.9), encoded by 1196029.3.peg.1077.
- 4-methyl-2-oxopentanoate + CoA + NAD+ <-> CO2 + Isovaleryl-CoA + NADH in the cytosol. 2-oxoisovalerate dehydrogenase (acylating; 4-methyl-2-oxopentaoate) (EC 1.2.1, 1.2.1.25), no gene assigned.
- 2-Oxoglutarate + L-valine <-> 3-methyl-2-oxobutanoate + L-glutamate(1-) in the cytosol. Valine Transaminase (EC 2.6.1.42, 2.6.1.6), encoded by 1196029.3.peg.3254.
- 3-Carboxy-3-hydroxy-4-methylpentanoate + CoA + H+ <-> 3-methyl-2-oxobutanoate + Acetyl-CoA + H2O in the cytosol. 3-methyl-2-oxobutanoate synthase, encoded by 1196029.3.peg.809.
- H2O + NAD+ + L-valine <-> 3-methyl-2-oxobutanoate + H+ + NADH + Ammonium in the cytosol. Valine dehydrogenase (NAD+), encoded by g.25385.CDS.1542.
- 3-methyl-2-oxobutanoate + CoA + NAD+ -> CO2 + isobutyryl-CoA(4-) + NADH in the cytosol. 2-oxoisovalerate dehydrogenase (acylating; 3-methyl-2-oxobutanoate) (EC 1.2.1.25), no gene assigned.
- 2 isobutyryl-CoA(4-) + O2 -> 2 2-Methylprop-2-enoyl-CoA + 2 H2O in the cytosol. acyl-CoA dehydrogenase (Isobutiryl-CoA) (EC 1.3.99.2), encoded by g.25385.CDS.3266 or g.25385.CDS.1834 or g.25385.CDS.4378 or g.25385.CDS.4537 or g.25385.CDS.4902.
- pyruvate + L-valine <-> 3-methyl-2-oxobutanoate + L-alanine in the cytosol. Valine-pyruvate aminotransferase, reversible (EC 2.6.1.66), encoded by 1196029.3.peg.1977.
- H+ + pyruvate + Thiamine diphosphate -> CO2 + Hydroxy ethyl Thiamin diphosphate in the cytosol. pyruvatethiamin diphosphate acetaldehydetransferase, encoded by 1196029.3.peg.806 or 1196029.3.peg.807.
- (S)-2-Acetolactate + Thiamine diphosphate <-> Hydroxy ethyl Thiamin diphosphate + pyruvate in the cytosol. 2-Acetolactate pyruvate-lyase (carboxylating) (EC 2.2.1.6), encoded by 1196029.3.peg.806 or 1196029.3.peg.807.
- S-Acetyldihydrolipoamide + Thiamine diphosphate -> Hydroxy ethyl Thiamin diphosphate + lipoamide in the cytosol. Lipoamide synthase, encoded by g.25385.CDS.2240 and g.25385.CDS.2863.
- 3-hydroxy-2-methylpropanoate + NAD+ -> 2-methyl-3-oxopropanoate + H+ + NADH in the cytosol. 3 hydroxyisobutyrate dehydrogenase, encoded by g.25385.CDS.4900 or g.25385.CDS.3073 or g.25385.CDS.3792 or g.25385.CDS.3913.
- 2-methyl-3-oxopropanoate + CoA + NAD+ -> CO2 + NADH + Propanoyl-CoA in the cytosol. methylmalonate-semialdehyde dehydrogenase (EC 1.2.1.27), encoded by g.25385.CDS.4882 or g.25385.CDS.2001.
- 3-Carboxy-2-hydroxy-4-methylpentanoate + NAD+ <-> 3-Carboxy-4-methyl-2-oxopentanoate + H+ + NADH in the cytosol. 3-isopropylmalate dehydrogenase (EC 1.1.1.85), encoded by 1196029.3.peg.19 or 1196029.3.peg.3644 or 1196029.3.peg.810.
- 3-Carboxy-4-methyl-2-oxopentanoate + H+ -> 4-methyl-2-oxopentanoate + CO2 in the cytosol. 2-Oxo-4-methyl-3-carboxypentanoate decarboxylation (EC 1.1.1.85), encoded by g.25385.CDS.3586 or g.25385.CDS.68 or g.25385.CDS.182.
- 3-Carboxy-2-hydroxy-4-methylpentanoate <-> 2-Isopropylmaleate + H2O in the cytosol. 3-isopropylmalate dehydratase (EC 4.2.1.33), encoded by 1196029.3.peg.811 or 1196029.3.peg.812.
- 2-Isopropylmaleate + H2O <-> 3-Carboxy-3-hydroxy-4-methylpentanoate in the cytosol. 2-isopropylmalate hydratase (EC 4.2.1.33), encoded by g.25385.CDS.401 or g.25385.CDS.18 or (g.25385.CDS.401 and g.25385.CDS.18).
- (R)-2,3-Dihydroxy-3-methylbutanoate + NADP+ <-> (S)-2-Acetolactate + H+ + NADPH in the cytosol. ketol-acid reductoisomerase (2,3-dihydroxy-3-methylbutanoate) (EC 1.1.1.383, 1.1.1.86), encoded by 1196029.3.peg.808.
- (S)-2-Acetolactate <-> 2-Oxo-3-hydroxyisovalerate in the cytosol. (S)-2-Acetolactate isomerase, encoded by g.25385.CDS.113.
- (R)-2,3-Dihydroxy-3-methylbutanoate + NADP+ <-> 2-Oxo-3-hydroxyisovalerate + H+ + NADPH in the cytosol. ketol-acid reductoisomerase (2,3-dihydroxy-3-methylbutanoate), encoded by 1196029.3.peg.808.
- 2-methylacetoacetyl-CoA(4-) + CoA -> Acetyl-CoA + Propanoyl-CoA in the cytosol. 2-Methylacetyl-CoA thiolase (EC 2.3.1.16, 2.3.1.9), encoded by g.25385.CDS.4372 or (g.25385.CDS.1692 or g.25385.CDS.4791 or g.25385.CDS.3914 or g.25385.CDS.2978 or g.25385.CDS.1622).
- 3-methylbut-2-enoyl-CoA(4-) + ATP + Bicarbonate <-> trans-3-methylglutaconyl-CoA(5-) + ADP + H+ + phosphate in the cytosol. Methylcrotonyl-CoA carboxylase, encoded by g.25385.CDS.3454 and g.25385.CDS.3475.
- Hydroxymethylglutaryl-CoA <-> trans-3-methylglutaconyl-CoA(5-) + H2O in the cytosol. (S)-3-Hydroxy-3-methylglutaryl-CoA hydro-lyase, encoded by (g.25385.CDS.3622 or g.25385.CDS.3154) or (g.25385.CDS.3154 or g.25385.CDS.3622).
- CoA + 3-oxopropanoate + NAD+ -> Acetyl-CoA + CO2 + NADH in the cytosol. methylmalonate-semialdehyde dehydrogenase (malonic semialdehyde) (EC 1.2.1, 1.2.1.18, 1.2.1.27), encoded by g.25385.CDS.4882 or g.25385.CDS.2001.
- acetoacetate + Succinyl-CoA -> Acetoacetyl-CoA + Succinate in the cytosol. 3-oxoacid CoA-transferase (Succinyl-CoA: acetoacetate) (EC 2.8.3.5), encoded by (g.25385.CDS.1695 or g.25385.CDS.2184) or (g.25385.CDS.1005 or g.25385.CDS.2763 or g.25385.CDS.2184).

Genes: g.25385.CDS.113, g.25385.CDS.1734, g.25385.CDS.3618, g.25385.CDS.3297, g.25385.CDS.3888, g.25385.CDS.3732, g.25385.CDS.1288, g.25385.CDS.3614, g.25385.CDS.1459, g.25385.CDS.3746, 1196029.3.peg.809, 1196029.3.peg.806, 1196029.3.peg.807, g.25385.CDS.4537, g.25385.CDS.4378, g.25385.CDS.1834, g.25385.CDS.3266, g.25385.CDS.4902, 1196029.3.peg.2070, 1196029.3.peg.2695, 1196029.3.peg.3915, g.25385.CDS.4900, g.25385.CDS.3073, g.25385.CDS.3792, g.25385.CDS.3913, 1196029.3.peg.3254, 1196029.3.peg.19, 1196029.3.peg.3644, 1196029.3.peg.810, 1196029.3.peg.811, 1196029.3.peg.812, g.25385.CDS.401, g.25385.CDS.18, 1196029.3.peg.808, 1196029.3.peg.1077, g.25385.CDS.2240, g.25385.CDS.2863, g.25385.CDS.1542, g.25385.CDS.4372, g.25385.CDS.1692, g.25385.CDS.4791, g.25385.CDS.3914, g.25385.CDS.2978, g.25385.CDS.1622, g.25385.CDS.3454, g.25385.CDS.3475, g.25385.CDS.3622, g.25385.CDS.3154, g.25385.CDS.4882, g.25385.CDS.2001, g.25385.CDS.1695, g.25385.CDS.2184, g.25385.CDS.1005, g.25385.CDS.2763, g.25385.CDS.3586, g.25385.CDS.68, g.25385.CDS.182, 1196029.3.peg.1977

Subsystem: Valine, leucine, and isoleucine metabolism